KBase model GCF_000023605.1: Thiamine metabolism
Organism: Pectobacterium carotovorum subsp. carotovorum PC1
7 reactions and 6 genes.
The model file names no subsystems; reactions are grouped by the subsystem or pathway that their identifiers have in BiGG, VMH, KEGG or MetaCyc, so a group may be only a fragment of its pathway.

1. ATP:4-amino-5-hydroxymethyl-2-methylpyrimidine 5-phosphotransferase, EC 2.7.1.49
   ATP + Toxopyrimidine ⇌ ADP + H+ + 4-Amino-5-phosphomethyl-2-methylpyrimidine  (cytosol)
   Genes: PC1_RS14760
   KEGG R03471

2. ATP:4-amino-2-methyl-5-phosphomethylpyrimidine phosphotransferase, EC 2.7.4.7
   ATP + H+ + 4-Amino-5-phosphomethyl-2-methylpyrimidine ⇌ ADP + 4-Amino-2-methyl-5-diphosphomethylpyrimidine  (cytosol)
   Genes: PC1_RS14760
   KEGG R04509

3. 2-methyl-4-amino-5-hydroxymethylpyrimidine-diphosphate:4-methyl-5-(2-phosphoethyl)-thiazole 2-methyl-4-aminopyridine-5-methenyltransferase, EC 2.5.1.3
   4-Methyl-5--2-phosphoethyl-thiazole + 4-Amino-2-methyl-5-diphosphomethylpyrimidine ⇌ PPi + Thiamine phosphate  (cytosol)
   Genes: PC1_RS01085
   KEGG R03223

4. ATP:thiamin-phosphate phosphotransferase, EC 2.7.4.16
   ATP + H+ + Thiamine phosphate ⇌ ADP + TPP  (cytosol)
   Genes: PC1_RS05120
   KEGG R00617

5. ATP:thiamine phosphotransferase, EC 2.7.1.89
   ATP + Thiamin ⇌ ADP + H+ + Thiamine phosphate  (cytosol)
   Genes: PC1_RS12330
   KEGG R02134

6. 1-Deoxy-D-xylulose-5-phosphate pyruvate-lyase (carboxylating), EC 2.2.1.7
   Pyruvate + H+ + Glyceraldehyde3-phosphate → CO2 + 1-deoxy-D-xylulose5-phosphate  (cytosol)
   Genes: PC1_RS05130
   KEGG R05636

7. ATP:4-methyl-5-(2-hydroxyethyl)-thiazole 2-phosphotransferase, EC 2.7.1.50
   ATP + 4-Methyl-5--2-hydroxyethyl-thiazole ⇌ ADP + H+ + 4-Methyl-5--2-phosphoethyl-thiazole  (cytosol)
   Genes: PC1_RS14765
   KEGG R04448